Pathway: Pentose and glucuronate interconversions - Bradyrhizobium sp. BWC-3-1
KEGG pathway brah00040
Organism: Bradyrhizobium sp. BWC-3-1
The steps and any description are KEGG's general ones. This genome's genes are matched to them by orthology.
Only part of this genome's gene assignments is listed here.
Class: Metabolism > Carbohydrate metabolism

[Reactions]
D-Xylulose <=> D-Xylulose 5-phosphate. ATP + D-Xylulose <=> ADP + D-Xylulose 5-phosphate (R01639, EC 2.7.1.17). Catalysed by xylulokinase: xylB (RX329_31605), xylB (RX329_40350).
